Pentose phosphate pathway in Moraxella catarrhalis
Subsystem of 480.345 (emmamglass/PATHGENN), a genome-scale metabolic model of Moraxella catarrhalis. It holds 7 reactions and 6 genes.
The model file names no subsystems; reactions are grouped by the subsystem or pathway that their identifiers have in BiGG, VMH, KEGG or MetaCyc, so a group may be only a fragment of its pathway.
Identifiers like mct:MCR_0184 are KEGG genes, often of other species, which seem to stand in for this genome's matching genes.

reaction | equation | compartment | EC | gene rule | PMID
rxn38273_c: 5-phosphoribose pyrophosphorylase | ribose-5-phosphate + ATP <=> AMP + H+ + PRPP | cytosol | 2.7.6.1 | mct:MCR_0184 | -
rxn38009_c: Phosphogluconate Dehydrogenase (Decarboxylating) | 6-Phospho-D-gluconate + NADP <=> NADPH + CO2 + D-Ribulose5-phosphate | cytosol | 1.1.1.351, 1.1.1.44 | mkr:MKOR_00050 | -
rxn38284_c: 5-phosphoribose isomerase | ribose-5-phosphate <=> D-Ribulose5-phosphate | cytosol | 5.3.1.6 | mct:MCR_1086 | -
rxn28146_c: Erythrose-4-Phosphate Epimerase | D-Ribulose5-phosphate <=> D-Xylulose5-phosphate | cytosol | 5.1.3.1 | mct:MCR_1077 | -
rxn34273_c: Transketolase | D-Xylulose5-phosphate + alpha-D-Ribose 5-phosphate <=> Sedoheptulose7-phosphate + Glyceraldehyde3-phosphate | cytosol | 2.2.1.1 | mct:MCR_0537 | -
rxn27536_c: D-Fructose 6-phosphate:D-glyceraldehyde-3-phosphate glycolaldehyde transferase | D-Xylulose5-phosphate + D-Erythrose4-phosphate <=> Glyceraldehyde3-phosphate + 6-O-phosphonato-beta-D-fructofuranose | cytosol | 2.2.1.1 | mct:MCR_0537 | -
rxn34262_c: Phosphoglucomutase | Ribose 1-phosphate <=> alpha-D-Ribose 5-phosphate | cytosol | 5.4.2.2, 5.4.2.7 | stur:STURON_00823 | -